AGORA2 Pseudomonas monteilii NBRC 103158: Thiamine metabolism
Organism: Pseudomonas monteilii NBRC 103158
9 reactions and 9 genes.
Reactions are grouped by the subsystem they have in other AGORA2 strains.

reaction | equation | compartment | EC | gene rule | PMID
AHMMPS: 4-amino-5-hydroxymethyl-2-methylpyrimidine synthetase | 5-amino-1-(5-phospho-D-ribosyl)imidazole + H2O -> 4-Amino-5-hydroxymethyl-2-methylpyrimidine + glycolaldehyde + 0.5 O2 + phosphate | cytoplasm | - | g.242449.CDS.808 | -
HMPK1: hydroxymethylpyrimidine kinase (ATP) | 4-Amino-5-hydroxymethyl-2-methylpyrimidine + ATP -> 4-Amino-2-methyl-5-phosphomethylpyrimidine + ADP + H+ | cytoplasm | 2.7.1.49 | g.242449.CDS.856 | -
PMPK: phosphomethylpyrimidine kinase | 4-Amino-2-methyl-5-phosphomethylpyrimidine + ATP -> 2-Methyl-4-amino-5-hydroxymethylpyrimidine diphosphate + ADP | cytoplasm | 2.7.4.7 | g.242449.CDS.856 | -
TMPPP: thiamine-phosphate diphosphorylase | 2-Methyl-4-amino-5-hydroxymethylpyrimidine diphosphate + 4-Methyl-5-(2-phosphoethyl)-thiazole + H+ -> Diphosphate + Thiamin monophosphate | cytoplasm | 2.5.1.3 | g.242449.CDS.475 | -
TMPK: thiamine-phosphate kinase | ATP + Thiamin monophosphate -> ADP + Thiamine diphosphate | cytoplasm | 2.7.4.16 | g.242449.CDS.2266 | -
GLYO: Glycine oxidase | Glycine + O2 -> Hydrogen peroxide + Iminoglycine | cytoplasm | 1.4.3.19 | g.242449.CDS.5501 | -
GLYO1i: GLYO1 | Glycine + H2O + O2 -> glyoxylate + Hydrogen peroxide + Ammonium | cytoplasm | - | g.242449.CDS.5501 | -
THZPSN: thiazole phosphate synthesis | ATP + L-cysteine + 1-deoxy-D-xylulose 5-phosphate + L-tyrosine -> 4-Hydroxy-benzyl alcohol + 4-Methyl-5-(2-phosphoethyl)-thiazole + L-alanine + AMP + CO2 + H2O + H+ + Diphosphate | cytoplasm | - | unknown genes and g.242449.CDS.5340 and g.242449.CDS.232 and g.242449.CDS.170 | -
TMN: thiaminase | H2O + Thiamin -> 4-Amino-5-hydroxymethyl-2-methylpyrimidine + 4-Methyl-5-(2-hydroxyethyl)-thiazole + H+ | cytoplasm | 3.5.99.2 | g.242449.CDS.3116 | -